# Biosynthesis of secondary metabolites - Methanobrevibacter millerae (part 2 of 2)
KEGG pathway mmil01110
Organism: Methanobrevibacter millerae (Prokaryotes > Archaea > Methanobacteriota > Methanobrevibacter)
Projected from a reference pathway through KEGG orthologs, so not all of it need apply to this organism.

Further reactions
5-Amino-6-(1-D-ribitylamino)uracil + L-3,4-Dihydroxybutan-2-one 4-phosphate <=> 6,7-Dimethyl-8-(D-ribityl)lumazine. 5-Amino-6-(1-D-ribitylamino)uracil + L-3,4-Dihydroxybutan-2-one 4-phosphate <=> 6,7-Dimethyl-8-(D-ribityl)lumazine + 2 H2O + Orthophosphate (R04457, EC 2.5.1.78). Catalysed by 6,7-dimethyl-8-ribityllumazine synthase: ribH (sm9_2288).
6,7-Dimethyl-8-(D-ribityl)lumazine <=> Riboflavin. 2 6,7-Dimethyl-8-(D-ribityl)lumazine <=> Riboflavin + 5-Amino-6-(1-D-ribitylamino)uracil (R00066, EC 2.5.1.9). Catalysed by riboflavin synthase: ribC (sm9_1405).
FMN <=> FAD. ATP + FMN <=> Diphosphate + FAD (R00161, EC 2.7.7.2). Catalysed by FAD synthetase: ribL (sm9_1811).
4-Hydroxy-3-polyprenylbenzoate <=> 2-Polyprenylphenol. 2-Polyprenylphenol + CO2 <=> 4-Hydroxy-3-polyprenylbenzoate (R04985, EC 4.1.1.98). Catalysed by flavin prenyltransferase: ubiX.
D-Mannose 6-phosphate <=> D-Mannose 1-phosphate (R01818, EC 5.4.2.8). Catalysed by phosphomannomutase / phosphoglucomutase: glmM2 (sm9_0321).
Indoleglycerol phosphate <=> Indole. Indoleglycerol phosphate <=> Indole + D-Glyceraldehyde 3-phosphate (R02340, EC 4.2.1.20). Catalysed by tryptophan synthase alpha chain: trpA; tryptophan synthase beta chain: trpB1; tryptophan synthase beta chain: trpB2.
L-Methionine <=> S-Adenosyl-L-methionine. Orthophosphate + Diphosphate + S-Adenosyl-L-methionine <=> ATP + L-Methionine + H2O (R00177, EC 2.5.1.6). Catalysed by S-adenosylmethionine synthetase: metK1 (sm9_1562), metK2 (sm9_1953).
(S)-Malate <=> Oxaloacetate. (S)-Malate + NAD+ <=> Oxaloacetate + NADH + H+ (R00342, EC 1.1.1.37). Catalysed by malate dehydrogenase: mdh (sm9_1029).
2-Dehydropantoate <=> (R)-Pantoate. (R)-Pantoate + NADP+ <=> 2-Dehydropantoate + NADPH + H+ (R02472, EC 1.1.1.169). Catalysed by 2-dehydropantoate 2-reductase: panE (sm9_1306).
L-Aspartate <=> beta-Alanine. L-Aspartate <=> beta-Alanine + CO2 (R00489, EC 4.1.1.11). Catalysed by tyrosine decarboxylase / aspartate 1-decarboxylase: mfnA (sm9_1948).
L-Arogenate <=> L-Phenylalanine. L-Arogenate <=> L-Phenylalanine + H2O + CO2 (R00691, EC 4.2.1.51). Catalysed by prephenate dehydratase: pheA.
L-Glutamate + L-Cysteine => gamma-L-Glutamyl-L-cysteine. ATP + L-Glutamate + L-Cysteine <=> ADP + Orthophosphate + gamma-L-Glutamyl-L-cysteine (R00894, EC 6.3.2.2). Catalysed by glutamate---cysteine ligase: gshF (sm9_0306).
Acetate <=> Acetyl-CoA. ATP + Acetate + CoA <=> AMP + Diphosphate + Acetyl-CoA (R00235, EC 6.2.1.1). Catalysed by acetyl-CoA synthetase: acsA (sm9_0695).
Malonyl-CoA <=> Dodecanoyl-[acyl-carrier protein]. Malonyl-CoA + Acetyl-CoA <=> Dodecanoyl-[acyl-carrier protein] (R11671). Catalysed by 3-oxoacyl-[acyl-carrier protein] reductase: fabG (sm9_0890).
L-Aspartate <=> Oxaloacetate. L-Aspartate + 2-Oxoglutarate <=> Oxaloacetate + L-Glutamate (R00355, EC 2.6.1.1). Catalysed by aspartate aminotransferase: sm9_0366, sm9_1709.
Glycerone phosphate <=> sn-Glycerol 1-phosphate. sn-Glycerol 1-phosphate + NAD+ <=> Glycerone phosphate + NADH + H+ (R05679, EC 1.1.1.261). Catalysed by glycerol-1-phosphate dehydrogenase [NAD(P)+]: aroB1 (sm9_0774).
sn-Glycerol 1-phosphate <=> 3-(O-Geranylgeranyl)-sn-glycerol 1-phosphate. Geranylgeranyl diphosphate + sn-Glycerol 1-phosphate <=> Diphosphate + 3-(O-Geranylgeranyl)-sn-glycerol 1-phosphate (R04158, EC 2.5.1.41). Catalysed by phosphoglycerol geranylgeranyltransferase: sm9_0933.
3-(O-Geranylgeranyl)-sn-glycerol 1-phosphate <=> 2,3-Bis-(O-geranylgeranyl)-sn-glycerol 1-phosphate. Geranylgeranyl diphosphate + 3-(O-Geranylgeranyl)-sn-glycerol 1-phosphate <=> Diphosphate + 2,3-Bis-(O-geranylgeranyl)-sn-glycerol 1-phosphate (R04520, EC 2.5.1.42). Catalysed by geranylgeranylglycerol-phosphate geranylgeranyltransferase: sm9_1892.
2,3-Bis-(O-geranylgeranyl)-sn-glycerol 1-phosphate <=> CDP-2,3-bis-(O-geranylgeranyl)-sn-glycerol. CTP + 2,3-Bis-(O-geranylgeranyl)-sn-glycerol 1-phosphate <=> Diphosphate + CDP-2,3-bis-(O-geranylgeranyl)-sn-glycerol (R08966, EC 2.7.7.67). Catalysed by CDP-2,3-bis-(O-geranylgeranyl)-sn-glycerol synthase: sm9_1776.
CDP-2,3-bis-(O-geranylgeranyl)-sn-glycerol <=> 2,3-Bis-(O-geranylgeranyl)-sn-glycero-1-phospho-L-serine. CDP-2,3-bis-(O-geranylgeranyl)-sn-glycerol + L-Serine <=> CMP + 2,3-Bis-(O-geranylgeranyl)-sn-glycero-1-phospho-L-serine (R10255, EC 2.7.8.38). Catalysed by archaetidylserine synthase: pssA (sm9_1037).
2,3-Bis-(O-geranylgeranyl)-sn-glycerol 1-phosphate <=> 2,3-Bis-(O-phytanyl)-sn-glycerol 1-phosphate. 2,3-Bis-(O-phytanyl)-sn-glycerol 1-phosphate + 8 NAD+ <=> 2,3-Bis-(O-geranylgeranyl)-sn-glycerol 1-phosphate + 8 NADH + 8 H+ (R10325, EC 1.3.1.101). Catalysed by digeranylgeranylglycerophospholipid reductase: sm9_1381.
2,3-Bis-(O-geranylgeranyl)-sn-glycerol 1-phosphate <=> 2,3-Bis-(O-phytanyl)-sn-glycerol 1-phosphate. 2,3-Bis-(O-phytanyl)-sn-glycerol 1-phosphate + 8 NADP+ <=> 2,3-Bis-(O-geranylgeranyl)-sn-glycerol 1-phosphate + 8 NADPH + 8 H+ (R10326, EC 1.3.1.101). Catalysed by digeranylgeranylglycerophospholipid reductase: sm9_1381.
2,3-Bis-(O-geranylgeranyl)-sn-glycerol 1-phosphate <=> 2,3-Bis-(O-phytanyl)-sn-glycerol 1-phosphate. 2,3-Bis-(O-phytanyl)-sn-glycerol 1-phosphate + Acceptor <=> 2,3-Bis-(O-geranylgeranyl)-sn-glycerol 1-phosphate + Reduced acceptor (R10331, EC 1.3.7.11). Catalysed by digeranylgeranylglycerophospholipid reductase: sm9_1381.
Glycerone phosphate <=> sn-Glycerol 1-phosphate. sn-Glycerol 1-phosphate + NADP+ <=> Glycerone phosphate + NADPH + H+ (R05680, EC 1.1.1.261). Catalysed by glycerol-1-phosphate dehydrogenase [NAD(P)+]: aroB1.
Pyruvate <=> Phosphoenolpyruvate. ATP + Pyruvate + H2O <=> AMP + Phosphoenolpyruvate + Orthophosphate (R00199, EC 2.7.9.2). Catalysed by pyruvate, water dikinase: ppsA (sm9_1949).
Pyruvate <=> Phosphoenolpyruvate. ATP + Pyruvate <=> ADP + Phosphoenolpyruvate (R00200, EC 2.7.1.40). Catalysed by pyruvate kinase: pyk (sm9_1253).
Pyruvate <=> Acetyl-CoA. Pyruvate + CoA + NAD+ <=> Acetyl-CoA + CO2 + NADH + H+ (R00209, EC 1.2.1.104). Catalysed by dihydrolipoyl dehydrogenase: gor1.
Pyruvate <=> Acetyl-CoA. 2 Reduced ferredoxin + Acetyl-CoA + CO2 + 2 H+ <=> 2 Oxidized ferredoxin + Pyruvate + CoA (R01196, EC 1.2.7.1, 1.2.7.11). Catalysed by pyruvate ferredoxin oxidoreductase alpha subunit: porA (sm9_0405); pyruvate ferredoxin oxidoreductase beta subunit: porB (sm9_0404); pyruvate ferredoxin oxidoreductase delta subunit: porD (sm9_0406); pyruvate ferredoxin oxidoreductase gamma subunit: porC (sm9_0407); 2-oxoglutarate/2-oxoacid ferredoxin oxidoreductase subunit alpha: korA (sm9_1877); 2-oxoglutarate/2-oxoacid ferredoxin oxidoreductase subunit beta: korB (sm9_1876).
4-Coumarate <=> 4-Hydroxystyrene. 4-Coumarate <=> 4-Hydroxystyrene + CO2 (R02952, EC 4.1.1.102). Catalysed by flavin prenyltransferase: ubiX.
L-Tyrosine <=> 3-(4-Hydroxyphenyl)pyruvate. L-Tyrosine + 2-Oxoglutarate <=> 3-(4-Hydroxyphenyl)pyruvate + L-Glutamate (R00734, EC 2.6.1.1, 2.6.1.9). Catalysed by aspartate aminotransferase: sm9_0366, sm9_1709; histidinol-phosphate aminotransferase: hisC.
L-Tyrosine <=> Tyramine. L-Tyrosine <=> Tyramine + CO2 (R00736, EC 4.1.1.25). Catalysed by tyrosine decarboxylase / aspartate 1-decarboxylase: mfnA.
(S)-2-Acetolactate <=> (R)-Acetoin. (S)-2-Acetolactate <=> (R)-Acetoin + CO2 (R02948, EC 4.1.1.5). Catalysed by acetolactate decarboxylase: budA (sm9_1614).
2-Oxoglutarate <=> (R)-2-Hydroxybutane-1,2,4-tricarboxylate. Acetyl-CoA + H2O + 2-Oxoglutarate <=> (R)-2-Hydroxybutane-1,2,4-tricarboxylate + CoA (R00271, EC 2.3.3.14). Catalysed by methanogen homocitrate synthase: aksA (sm9_2160).
(R)-2-Hydroxybutane-1,2,4-tricarboxylate <=> (Z)-But-1-ene-1,2,4-tricarboxylate. (R)-2-Hydroxybutane-1,2,4-tricarboxylate <=> (Z)-But-1-ene-1,2,4-tricarboxylate + H2O (R03444, EC 4.2.1.114). Catalysed by methanogen homoaconitase large subunit: aksD (sm9_2161); methanogen homoaconitase small subunit: aksE (sm9_1773).
2-Oxoglutarate <=> Succinyl-CoA. 2 Reduced ferredoxin + Succinyl-CoA + CO2 + 2 H+ <=> 2 Oxidized ferredoxin + 2-Oxoglutarate + CoA (R01197, EC 1.2.7.11, 1.2.7.3). Catalysed by 2-oxoglutarate/2-oxoacid ferredoxin oxidoreductase subunit alpha: korA; 2-oxoglutarate/2-oxoacid ferredoxin oxidoreductase subunit beta: korB; 2-oxoglutarate ferredoxin oxidoreductase subunit delta: korD (sm9_1878); 2-oxoglutarate ferredoxin oxidoreductase subunit gamma: korC (sm9_1875).
2-Oxoglutarate <=> Succinyl-CoA. 2-Oxoglutarate + CoA + NAD+ <=> Succinyl-CoA + CO2 + NADH + H+ (R08549, EC 1.2.1.105). Catalysed by dihydrolipoyl dehydrogenase: gor1.
L-Glutamate <=> N-Acetyl-L-glutamate. Acetyl-CoA + L-Glutamate <=> CoA + N-Acetyl-L-glutamate (R00259, EC 2.3.1.1). Catalysed by glutamate N-acetyltransferase / amino-acid N-acetyltransferase: argJ (sm9_0630).
N-Acetyl-L-glutamate <=> N-Acetyl-L-glutamate 5-phosphate. ATP + N-Acetyl-L-glutamate <=> ADP + N-Acetyl-L-glutamate 5-phosphate (R02649, EC 2.7.2.8). Catalysed by acetylglutamate kinase: argB (sm9_0642).
3-Phospho-D-glycerate <=> 3-Phospho-D-glyceroyl phosphate. ATP + 3-Phospho-D-glycerate <=> ADP + 3-Phospho-D-glyceroyl phosphate (R01512, EC 2.7.2.3). Catalysed by phosphoglycerate kinase: pgk (sm9_1866).
3-Phospho-D-glycerate <=> 3-Phosphonooxypyruvate. 3-Phospho-D-glycerate + NAD+ <=> 3-Phosphonooxypyruvate + NADH + H+ (R01513, EC 1.1.1.95). Catalysed by D-3-phosphoglycerate dehydrogenase / 2-oxoglutarate reductase: serA (sm9_0553).
L-Serine <=> O-Phospho-L-serine. O-Phospho-L-serine + H2O <=> L-Serine + Orthophosphate (R00582, EC 3.1.3.3). Catalysed by phosphoserine phosphatase: serB (sm9_2157).
L-Cystathionine <=> L-Homocysteine. L-Cystathionine + H2O <=> L-Homocysteine + Ammonia + Pyruvate (R01286, EC 4.4.1.13). Catalysed by cysteine-S-conjugate beta-lyase: sm9_1361.
2-(2'-Methylthio)ethylmalic acid <=> 3-(2'-Methylthio)ethylmalic acid (R08620, EC 4.2.1.170). Catalysed by 3-isopropylmalate/(R)-2-methylmalate dehydratase large subunit: leuC.
2-Oxo-5-methylthiopentanoic acid <=> Homomethionine. 2-Oxo-5-methylthiopentanoic acid + L-Amino acid <=> Homomethionine + 2-Oxo acid (R08622, EC 2.6.1.-). Catalysed by branched-chain amino acid aminotransferase: ilvE.
L-Homocysteine <=> L-Methionine. 5-Methyltetrahydropteroyltri-L-glutamate + L-Homocysteine <=> Tetrahydropteroyltri-L-glutamate + L-Methionine (R04405, EC 2.1.1.14). Catalysed by 5-methyltetrahydropteroyltriglutamate--homocysteine methyltransferase: metE (sm9_0961).
2-Phospho-D-glycerate <=> Phosphoenolpyruvate. 2-Phospho-D-glycerate <=> Phosphoenolpyruvate + H2O (R00658, EC 4.2.1.11). Catalysed by enolase 1/2/3: eno (sm9_1645).
2-Phospho-D-glycerate <=> 3-Phospho-D-glycerate (R01518, EC 5.4.2.12). Catalysed by 2,3-bisphosphoglycerate-independent phosphoglycerate mutase: apgM1 (sm9_0312), apgM2 (sm9_0897).
Ammonia <=> L-Glutamine. L-Glutamine + H2O <=> L-Glutamate + Ammonia (R00256, EC 3.5.1.2, 6.3.5.5). Catalysed by carbamoyl-phosphate synthase large subunit: carB; carbamoyl-phosphate synthase small subunit: carA; phosphoribosylformylglycinamidine synthase subunit PurQ / glutaminase: purQ (sm9_1483).
ADP <=> ATP. ATP + NDP <=> ADP + Nucleoside triphosphate (R00331, EC 2.7.4.6). Catalysed by nucleoside-diphosphate kinase: ndk (sm9_0844).
N-Acetyl-L-glutamate 5-semialdehyde <=> N-Acetyl-L-glutamate 5-phosphate. N-Acetyl-L-glutamate 5-semialdehyde + Orthophosphate + NADP+ <=> N-Acetyl-L-glutamate 5-phosphate + NADPH + H+ (R03443, EC 1.2.1.38). Catalysed by N-acetyl-gamma-glutamyl-phosphate reductase: argC (sm9_1812).
D-Fructose 1,6-bisphosphate <=> Glycerone phosphate + D-Glyceraldehyde 3-phosphate (R01068, EC 4.1.2.13). Catalysed by fructose 1,6-bisphosphate aldolase/phosphatase: fbp (sm9_0356); fructose-bisphosphate aldolase / 2-amino-3,7-dideoxy-D-threo-hept-6-ulosonate synthase: sm9_1016.
D-Glyceraldehyde 3-phosphate <=> Glycerone phosphate (R01015, EC 5.3.1.1). Catalysed by triosephosphate isomerase (TIM): tpiA (sm9_1867).
D-Glyceraldehyde 3-phosphate <=> 3-Phospho-D-glyceroyl phosphate. D-Glyceraldehyde 3-phosphate + Orthophosphate + NAD+ <=> 3-Phospho-D-glyceroyl phosphate + NADH + H+ (R01061, EC 1.2.1.59). Catalysed by glyceraldehyde-3-phosphate dehydrogenase (NAD(P)+) (phosphorylating): gap (sm9_1923).
D-Glyceraldehyde 3-phosphate <=> 3-Phospho-D-glyceroyl phosphate. D-Glyceraldehyde 3-phosphate + Orthophosphate + NADP+ <=> 3-Phospho-D-glyceroyl phosphate + NADPH + H+ (R01063, EC 1.2.1.59). Catalysed by glyceraldehyde-3-phosphate dehydrogenase (NAD(P)+) (phosphorylating): gap.
D-Ribose 5-phosphate <=> 5-Phospho-alpha-D-ribose 1-diphosphate. ATP + D-Ribose 5-phosphate <=> AMP + 5-Phospho-alpha-D-ribose 1-diphosphate (R01049, EC 2.7.6.1). Catalysed by ribose-phosphate pyrophosphokinase: prs (sm9_1432).
D-Ribose 5-phosphate <=> D-Ribulose 5-phosphate (R01056, EC 5.3.1.6). Catalysed by ribose 5-phosphate isomerase A: rpiA (sm9_0776).
D-Fructose 6-phosphate <=> D-Fructose 1,6-bisphosphate. D-Fructose 1,6-bisphosphate + H2O <=> D-Fructose 6-phosphate + Orthophosphate (R00762, EC 3.1.3.11). Catalysed by fructose 1,6-bisphosphate aldolase/phosphatase: fbp.
L-Aspartate 4-semialdehyde + 6-Deoxy-5-ketofructose 1-phosphate <=> 2-Amino-3,7-dideoxy-D-threo-hept-6-ulosonic acid. L-Aspartate 4-semialdehyde + 6-Deoxy-5-ketofructose 1-phosphate <=> 2-Amino-3,7-dideoxy-D-threo-hept-6-ulosonic acid + Hydroxypyruvaldehyde phosphate (R08568, EC 2.2.1.10). Catalysed by fructose-bisphosphate aldolase / 2-amino-3,7-dideoxy-D-threo-hept-6-ulosonate synthase: sm9_1016.
2-Amino-3,7-dideoxy-D-threo-hept-6-ulosonic acid <=> 3-Dehydroquinate. 2-Amino-3,7-dideoxy-D-threo-hept-6-ulosonic acid + H2O + NAD+ <=> 3-Dehydroquinate + Ammonia + NADH + H+ (R08569, EC 1.4.1.24). Catalysed by 3-dehydroquinate synthase II: aroB2 (sm9_1017).
2-Oxoadipate <=> Glutaryl-CoA. 2-Oxoadipate + CoA + NAD+ <=> Glutaryl-CoA + CO2 + NADH + H+ (R01933, EC 1.2.1.-). Catalysed by dihydrolipoyl dehydrogenase: gor1.
Sirohydrochlorin <=> Nickel-sirohydrochlorin. Sirohydrochlorin + Nickel(2+) <=> Nickel-sirohydrochlorin + 2 H+ (R11626, EC 4.99.1.11). Catalysed by sirohydrochlorin cobalto/nickelchelatase: cbiX1 (sm9_2307).
Nickel-sirohydrochlorin a,c-diamide <=> 15,17(3)-Seco-F430-17(3)-acid. ATP + Nickel-sirohydrochlorin a,c-diamide + 3 Reduced acceptor + H2O <=> ADP + Orthophosphate + 15,17(3)-Seco-F430-17(3)-acid + 3 Acceptor (R11628, EC 6.3.3.7). Catalysed by Ni-sirohydrochlorin a,c-diamide reductive cyclase subunit CfbC: sm9_1376; Ni-sirohydrochlorin a,c-diamide reductive cyclase subunit CfbD: sm9_0152.
15,17(3)-Seco-F430-17(3)-acid <=> Coenzyme F430. 15,17(3)-Seco-F430-17(3)-acid + ATP <=> Coenzyme F430 + ADP + Orthophosphate (R11629, EC 6.4.1.9). Catalysed by coenzyme F430 synthetase: sm9_1831.
Indole <=> L-Tryptophan. L-Serine + Indole <=> L-Tryptophan + H2O (R00674, EC 4.2.1.20). Catalysed by tryptophan synthase alpha chain: trpA; tryptophan synthase beta chain: trpB1; tryptophan synthase beta chain: trpB2.
L-Arginine <=> Agmatine. L-Arginine <=> Agmatine + CO2 (R00566, EC 4.1.1.19). Catalysed by arginine decarboxylase: pdaD (sm9_1829).
Agmatine <=> Putrescine. Agmatine + H2O <=> Putrescine + Urea (R01157, EC 3.5.3.11). Catalysed by agmatinase: sm9_1826.
Prephenate <=> 3-(4-Hydroxyphenyl)pyruvate. Prephenate + NAD+ <=> 3-(4-Hydroxyphenyl)pyruvate + CO2 + NADH + H+ (R01728, EC 1.3.1.12). Catalysed by prephenate dehydrogenase: tyrA1 (sm9_0331), tyrA2 (sm9_1110).
(S)-Malate <=> Fumarate. (S)-Malate <=> Fumarate + H2O (R01082, EC 4.2.1.2). Catalysed by fumarate hydratase subunit alpha: fumA1 (sm9_0401), fumA2 (sm9_0565); fumarate hydratase subunit beta: fumA3 (sm9_1695), fumA4 (sm9_1879).
D-Glucose 1-phosphate <=> alpha-D-Glucose 6-phosphate (R00959, EC 5.4.2.2). Catalysed by phosphomannomutase / phosphoglucomutase: glmM2.
D-Glucose 1-phosphate <=> D-Glucose 6-phosphate (R08639, EC 5.4.2.2). Catalysed by phosphomannomutase / phosphoglucomutase: glmM2.
D-Glucose 6-phosphate <=> 1D-myo-Inositol 3-phosphate (R07324, EC 5.5.1.4). Catalysed by myo-inositol-1-phosphate synthase: sm9_1891.
L-Homoserine <=> O-Succinyl-L-homoserine. Succinyl-CoA + L-Homoserine <=> CoA + O-Succinyl-L-homoserine (R01777, EC 2.3.1.46). Catalysed by homoserine O-acetyltransferase/O-succinyltransferase: metX1 (sm9_0520), metX4 (sm9_0876).
Succinate <=> Succinyl-CoA. ATP + Succinate + CoA <=> ADP + Orthophosphate + Succinyl-CoA (R00405, EC 6.2.1.5). Catalysed by succinyl-CoA synthetase alpha subunit: sucD (sm9_0823); succinyl-CoA synthetase beta subunit: sucC (sm9_1874).
Succinate <=> Fumarate. Fumarate + Coenzyme M + Coenzyme B <=> Succinate + Coenzyme M 7-mercaptoheptanoylthreonine-phosphate heterodisulfide (R10660, EC 1.3.4.1). Catalysed by fumarate reductase (CoM/CoB) subunit A: sdhA (sm9_0007); fumarate reductase (CoM/CoB) subunit B: sdhB (sm9_0612).
AMP <=> ADP. ATP + AMP <=> 2 ADP (R00127, EC 2.7.4.3). Catalysed by adenylate kinase: adk (sm9_1663); adenylate kinase: sm9_2152.
IMP <=> 1-(5'-Phosphoribosyl)-5-formamido-4-imidazolecarboxamide. IMP + H2O <=> 1-(5'-Phosphoribosyl)-5-formamido-4-imidazolecarboxamide (R01127, EC 3.5.4.10). Catalysed by IMP cyclohydrolase: purO (sm9_1939).
IMP <=> Xanthosine 5'-phosphate. IMP + NAD+ + H2O <=> Xanthosine 5'-phosphate + NADH + H+ (R01130, EC 1.1.1.205). Catalysed by IMP dehydrogenase: guaB (sm9_1399).
Xanthosine 5'-phosphate <=> Xanthosine. Xanthosine 5'-phosphate + H2O <=> Xanthosine + Orthophosphate (R02719, EC 3.1.3.5). Catalysed by 5'/3'-nucleotidase: surE1 (sm9_0067), surE2 (sm9_1095).
L-Asparagine <=> L-Aspartate. ATP + L-Aspartate + L-Glutamine + H2O <=> AMP + Diphosphate + L-Asparagine + L-Glutamate (R00578, EC 6.3.5.4). Catalysed by asparagine synthase (glutamine-hydrolysing): asnB (sm9_0885).
5-Phosphoribosylamine <=> 5-Phospho-alpha-D-ribose 1-diphosphate. 5-Phosphoribosylamine + Diphosphate + L-Glutamate <=> L-Glutamine + 5-Phospho-alpha-D-ribose 1-diphosphate + H2O (R01072, EC 2.4.2.14). Catalysed by amidophosphoribosyltransferase: purF (sm9_1378).
L-Leucine <=> 4-Methyl-2-oxopentanoate. L-Leucine + 2-Oxoglutarate <=> 4-Methyl-2-oxopentanoate + L-Glutamate (R01090, EC 2.6.1.42). Catalysed by branched-chain amino acid aminotransferase: ilvE.
Homoisocitrate <=> 2-Oxoadipate. Homoisocitrate + NAD+ <=> 2-Oxoadipate + CO2 + NADH + H+ (R01934, EC 1.1.1.87). Catalysed by methanogen homoisocitrate dehydrogenase: aksF (sm9_0644).
N-Acetylornithine <=> N-Acetyl-L-glutamate 5-semialdehyde. N-Acetylornithine + 2-Oxoglutarate <=> N-Acetyl-L-glutamate 5-semialdehyde + L-Glutamate (R02283, EC 2.6.1.11). Catalysed by acetylornithine/N-succinyldiaminopimelate aminotransferase: argD (sm9_2216).
5-Phosphoribosylamine <=> 5'-Phosphoribosylglycinamide. ATP + 5-Phosphoribosylamine + Glycine <=> ADP + Orthophosphate + 5'-Phosphoribosylglycinamide (R04144, EC 6.3.4.13). Catalysed by phosphoribosylamine---glycine ligase: purD (sm9_0030).
5'-Phosphoribosyl-N-formylglycinamide <=> 2-(Formamido)-N1-(5'-phosphoribosyl)acetamidine. ATP + 5'-Phosphoribosyl-N-formylglycinamide + L-Glutamine + H2O <=> ADP + Orthophosphate + 2-(Formamido)-N1-(5'-phosphoribosyl)acetamidine + L-Glutamate (R04463, EC 6.3.5.3). Catalysed by phosphoribosylformylglycinamidine synthase subunit PurS: purS (sm9_1484); phosphoribosylformylglycinamidine synthase subunit PurQ / glutaminase: purQ; phosphoribosylformylglycinamidine synthase subunit PurL: purL (sm9_2244).
2-(Formamido)-N1-(5'-phosphoribosyl)acetamidine <=> Aminoimidazole ribotide. ATP + 2-(Formamido)-N1-(5'-phosphoribosyl)acetamidine <=> ADP + Orthophosphate + Aminoimidazole ribotide (R04208, EC 6.3.3.1). Catalysed by phosphoribosylformylglycinamidine cyclo-ligase: purM (sm9_2051).
5-Carboxyamino-1-(5-phospho-D-ribosyl)imidazole <=> 1-(5-Phospho-D-ribosyl)-5-amino-4-imidazolecarboxylate (R07405, EC 5.4.99.18). Catalysed by 5-(carboxyamino)imidazole ribonucleotide mutase: purE2 (sm9_2301).
1-(5-Phospho-D-ribosyl)-5-amino-4-imidazolecarboxylate <=> 1-(5'-Phosphoribosyl)-5-amino-4-(N-succinocarboxamide)-imidazole. ATP + 1-(5-Phospho-D-ribosyl)-5-amino-4-imidazolecarboxylate + L-Aspartate <=> ADP + Orthophosphate + 1-(5'-Phosphoribosyl)-5-amino-4-(N-succinocarboxamide)-imidazole (R04591, EC 6.3.2.6). Catalysed by phosphoribosylaminoimidazole-succinocarboxamide synthase: purC (sm9_1485).
1-(5'-Phosphoribosyl)-5-amino-4-(N-succinocarboxamide)-imidazole <=> 1-(5'-Phosphoribosyl)-5-amino-4-imidazolecarboxamide. 1-(5'-Phosphoribosyl)-5-amino-4-(N-succinocarboxamide)-imidazole <=> Fumarate + 1-(5'-Phosphoribosyl)-5-amino-4-imidazolecarboxamide (R04559, EC 4.3.2.2). Catalysed by adenylosuccinate lyase: purB (sm9_0165).
1-(5'-Phosphoribosyl)-5-amino-4-imidazolecarboxamide <=> 1-(5'-Phosphoribosyl)-5-formamido-4-imidazolecarboxamide. Formate + ATP + 1-(5'-Phosphoribosyl)-5-amino-4-imidazolecarboxamide <=> ADP + Orthophosphate + 1-(5'-Phosphoribosyl)-5-formamido-4-imidazolecarboxamide (R06975, EC 6.3.4.23). Catalysed by 5-formaminoimidazole-4-carboxamide-1-(beta)-D-ribofuranosyl 5'-monophosphate synthetase: purP (sm9_0511).
Homoisocitrate <=> (Z)-But-1-ene-1,2,4-tricarboxylate. Homoisocitrate <=> (Z)-But-1-ene-1,2,4-tricarboxylate + H2O (R04371, EC 4.2.1.114). Catalysed by methanogen homoaconitase large subunit: aksD; methanogen homoaconitase small subunit: aksE.
UDP-glucose <=> D-Glucose 1-phosphate. UTP + D-Glucose 1-phosphate <=> Diphosphate + UDP-glucose (R00289, EC 2.7.7.9). Catalysed by UTP--glucose-1-phosphate uridylyltransferase: galU (sm9_1421).
Enzyme N6-(dihydrolipoyl)lysine + NAD+ <=> Enzyme N6-(lipoyl)lysine + NADH + H+ (R07618, EC 1.8.1.4). Catalysed by dihydrolipoyl dehydrogenase: gor1.

Other genes on the map
sm9_1823: ornithine cyclodeaminase [K28013; EC 4.3.1.12]

Modules complete in this genome
Lysine biosynthesis, DAP aminotransferase pathway, aspartate => lysine (M00527)
Valine/isoleucine biosynthesis, pyruvate => valine / 2-oxobutanoate => isoleucine (M00019)
Cysteine biosynthesis, serine => cysteine (M00021)
Tryptophan biosynthesis, chorismate => tryptophan (M00023)
C10-C20 isoprenoid biosynthesis, bacteria (M00364)
C10-C20 isoprenoid biosynthesis, archaea (M00365)
Leucine biosynthesis, 2-oxoisovalerate => 2-oxoisocaproate (M00432)
C5 isoprenoid biosynthesis, mevalonate pathway, archaea (M00849)
dTDP-L-Rha biosynthesis, Glc-1P => dTDP-L-Rha (M00793)

Related pathways
Glycolysis / Gluconeogenesis; Citrate cycle (TCA cycle); Pentose phosphate pathway; Ubiquinone and other terpenoid-quinone biosynthesis; Arginine biosynthesis; Purine metabolism; Alanine, aspartate and glutamate metabolism; Glycine, serine and threonine metabolism; Monobactam biosynthesis; Cysteine and methionine metabolism; Valine, leucine and isoleucine degradation; Valine, leucine and isoleucine biosynthesis; Lysine biosynthesis; Histidine metabolism; Tryptophan metabolism; Phenylalanine, tyrosine and tryptophan biosynthesis; Novobiocin biosynthesis; Starch and sucrose metabolism; Streptomycin biosynthesis; Polyketide sugar unit biosynthesis; Acarbose and validamycin biosynthesis; Glycerophospholipid metabolism; Glyoxylate and dicarboxylate metabolism; Butanoate metabolism; Riboflavin metabolism; Pantothenate and CoA biosynthesis; Porphyrin metabolism; Terpenoid backbone biosynthesis; Biosynthesis of various plant secondary metabolites
